Glyoxylate and dicarboxylate metabolism in [Firmicutes] bacterium CAG:345 (metagenomic species pangenome msp_0955)
Subsystem of Gut microbiome atlas model msp_0955, a genome-scale metabolic model of [Firmicutes] bacterium CAG:345 (metagenomic species pangenome msp_0955). It holds 4 reactions.
The model file names no subsystems; reactions are grouped by the subsystem or pathway that their identifiers have in BiGG, VMH, KEGG or MetaCyc, so a group may be only a fragment of its pathway.

- 2 H2O2 → 2 H2O + O2 in the cytosol. hydrogen-peroxide:hydrogen-peroxide oxidoreductase (EC 1.11.1.6), no gene assigned.
- NAD + Formate → NADH + CO2 in the cytosol. Formate:NAD+ oxidoreductase (EC 1.2.1.2), no gene assigned.
- NAD + Glycine + Tetrahydrofolate ⇌ NADH + CO2 + NH3 + 5-10-Methylenetetrahydrofolate in the cytosol. glycine synthase (EC 2.1.2.10), no gene assigned.
- H2O + 2-Phosphoglycolate → Phosphate + H+ + Glycolate in the cytosol. 2-Phosphoglycolate phosphohydrolase (EC 3.1.3.18), no gene assigned.